iEKO11_1354 (pascalaldo/bigg_models_data): genome-scale metabolic model of an organism or community that the file does not name
File iEKO11_1354.xml in the GitHub repository pascalaldo/bigg_models_data.

The model has 2780 reactions, 1975 metabolites and 1353 genes. Metabolites by compartment: cytosol 1116, periplasm 474, extracellular space 385.
The model file names no subsystems; reactions are grouped by the subsystem or pathway that their identifiers have in BiGG, VMH, KEGG or MetaCyc, so a group may be only a fragment of its pathway.

Subsystems (reactions, genes):
- Transport, Inner Membrane: 334, 247
- Transport, Outer Membrane Porin: 290, 9
- Glycerophospholipid metabolism: 248, 26
- Cofactor and Prosthetic Group Biosynthesis: 228, 179
- Exchange and demand reactions: 219, 0
- Alternate Carbon Metabolism: 200, 182
- Exchange/demand reaction: 173, 0
- Nucleotide Salvage Pathway: 141, 79
- Cell Envelope Biosynthesis: 132, 49
- Inorganic Ion Transport and Metabolism: 116, 75
- Lipopolysaccharide Biosynthesis / Recycling: 69, 51
- Membrane Lipid Metabolism: 49, 14
- Transport, Outer Membrane: 46, 25
- Oxidative Phosphorylation: 45, 85
- Arginine and proline metabolism: 41, 40
- Murein Recycling: 38, 29
- Purine and Pyrimidine Biosynthesis: 25, 22
- Transport: 24, 22
- Tyrosine, Tryptophan, and Phenylalanine Metabolism: 23, 24
- tRNA charging: 22, 23
- Glycolysis / Gluconeogenesis: 22, 33
- Reactions with no subsystem: 21, 26
- Threonine and Lysine Metabolism: 17, 17
- Valine, leucine, and isoleucine metabolism: 16, 15
- Aromatic Acid Breakdown: 16, 17
- Nitrogen metabolism: 15, 19
- Murein Biosynthesis: 15, 10
- Citric Acid Cycle: 14, 21
- Cysteine Metabolism: 14, 23
- Methionine Metabolism: 14, 13
- Glycine and Serine Metabolism: 14, 14
- Pyruvate metabolism: 12, 39
- Pentose phosphate pathway: 12, 14
- Histidine metabolism: 10, 9
- Methylglyoxal Metabolism: 9, 8
- Alanine and Aspartate Metabolism: 9, 12
- Folate Metabolism: 9, 10
- Anaplerotic Reactions: 8, 10
- 4 hydroxyphenylacetate catabolism: 8, 8
- Transport, periplasmatic: 6, 1
- Glutamate metabolism: 5, 9
- Glyoxylate Metabolism: 4, 4
- Alternate Carbon source: 4, 6
- Lysine metabolism: 3, 3
- penicillin breakdown: 3, 5
- Alternate Carbon: 2, 1
- Biomass and maintenance functions: 2, 2
- ROS Detoxification: 2, 4
- Respiration: 2, 1
- Glycine, serine, alanine, and threonine metabolism: 2, 2
- Tyrosine metabolism: 2, 2
- NAD Metabolism: 2, 1
- Benzoate degradation: 1, 1
- Glycine, serine and threonine metabolism: 1, 1
- Alternate Carbon and Nitrogen source, Amines and Polyamines Metabolism: 1, 1
- Other Amino Acid Metabolism: 1, 1
- Sulfite metabolism: 1, 1
- Iron uptake and metabolism: 1, 3
- Glutathione metabolism: 1, 1
- Butanoate metabolism: 1, 2
- Ubiquinone and other terpenoid-quinone biosynthesis: 1, 1
- Selenoamino acid metabolism: 1, 1
- Sulfur metabolism: 1, 2
- Cofactor and Prosthetic Group Metabolism: 1, 4
- Nucleotides and nucleic acids: 1, 0
- Translation: 1, 1
- Fatty acid oxidation: 1, 1
- Purine synthesis: 1, 1
- Tryptophan metabolism: 1, 1
- Transport, extracellular: 1, 0
- Phenylalanine metabolism: 1, 5
- Ubiquinone Biosynthesis: 1, 1
- Teichoic acid biosynthesis: 1, 1
- Raffinose Metabolism: 1, 1
- Aminosugars metabolism: 1, 1

Biomass reaction E. coli biomass objective function (iJO1366) - WT - with 53.95 GAM estimate: 0.000223 10-Formyltetrahydrofolate [cytosol] + 0.000223 2-Demethylmenaquinol 8 [cytosol] + 2.5e-05 [2Fe-2S] iron-sulfur cluster [cytosol] + 0.000248 [4Fe-4S] iron-sulfur cluster [cytosol] + 0.000223 5-Methyltetrahydrofolate [cytosol] + 0.000279 Acetyl-CoA [cytosol] + 0.000223 Adenosylcobalamin [cytosol] + 0.499149 L-Alanine [cytosol] + 0.000223 S-Adenosyl-L-methionine [cytosol] + 0.28742 L-Arginine [cytosol] + 0.234232 L-Asparagine [cytosol] + 0.234232 L-Aspartate [cytosol] + 54.12 ATP [cytosol] + 0.000116 bis-molybdopterin guanine dinucleotide [cytosol] + 2e-06 Biotin [cytosol] + 0.004952 Calcium [cytosol] + 0.000223 chorismate [cytosol] + 0.004952 Chloride [cytosol] + 0.002944 cardiolipin (tetrahexadecanoyl, n-C16:0) [periplasm] + 0.00229 cardiolipin (tetrahexadec-9-enoyl, n-C16:1) [periplasm] + 0.00118 cardiolipin (tetraoctadec-11-enoyl, n-C18:1) [periplasm] + 0.000168 Coenzyme A [cytosol] + 2.4e-05 Co2+ [cytosol] + 0.008151 core oligosaccharide lipid A [extracellular space] + 0.129799 CTP [cytosol] + 0.000674 Cu2+ [cytosol] + 0.088988 L-Cysteine [cytosol] + 0.024805 dATP [cytosol] + 0.025612 dCTP [cytosol] + 0.025612 dGTP [cytosol] + 0.024805 dTTP [cytosol] + 0.000223 Enterochelin [cytosol] + 0.000223 Flavin adenine dinucleotide oxidized [cytosol] + 0.006388 Fe2+ [cytosol] + 0.007428 Fe3+ [cytosol] + 0.255712 L-Glutamine [cytosol] + 0.255712 L-Glutamate [cytosol] + 0.595297 Glycine [cytosol] + 0.154187 Glycogen [cytosol] + 0.000223 Reduced glutathione [cytosol] + 0.209121 GTP [cytosol] + 48.7529 H2O [cytosol] + 0.000223 Heme O [cytosol] + 0.092056 L-Histidine [cytosol] + 0.282306 L-Isoleucine [cytosol] + 0.18569 potassium [cytosol] + 0.437778 L-Leucine [cytosol] + 3e-06 lipoate (protein bound) [cytosol] + 0.333448 L-Lysine [cytosol] + 3.1e-05 Malonyl-CoA [cytosol] + 0.149336 L-Methionine [cytosol] + 0.008253 magnesium [cytosol] + 0.000223 5,10-Methylenetetrahydrofolate [cytosol] + 0.000658 Mn2+ [cytosol] + 7e-06 Molybdate [cytosol] + 7e-06 molybdopterin cytosine dinucleotide [cytosol] + 7e-06 molybdopterin guanine dinucleotide [cytosol] + 0.000223 Menaquinol 8 [cytosol] + 0.001345 two linked disacharide tripeptide murein units (uncrosslinked, middle of chain) [periplasm] + 0.000605 two disacharide linked murein units, tripeptide crosslinked tetrapeptide (A2pm->D-ala) (middle of chain) [periplasm] + 0.005381 two linked disacharide tetrapeptide murein units (uncrosslinked, middle of chain) [periplasm] + 0.005448 two disacharide linked murein units, tetrapeptide corsslinked tetrapeptide (A2pm->D-ala) (middle of chain) [periplasm] + 0.000673 three disacharide linked murein units (tetrapeptide crosslinked tetrapeptide (A2pm->D-ala) & tetrapeptide corsslinked tetrapeptide (A2pm->D-ala)) (middle of chain) [periplasm] + 0.001787 Nicotinamide adenine dinucleotide [cytosol] + 4.5e-05 Nicotinamide adenine dinucleotide - reduced [cytosol] + 0.000112 Nicotinamide adenine dinucleotide phosphate [cytosol] + 0.000335 Nicotinamide adenine dinucleotide phosphate - reduced [cytosol] + 0.012379 Ammonium [cytosol] + 0.000307 nickel [cytosol] + 0.012366 phosphatidylethanolamine (dihexadecanoyl, n-C16:0) [cytosol] + 0.031798 phosphatidylethanolamine (dihexadecanoyl, n-C16:0) [periplasm] + 0.009618 phosphatidylethanolamine (dihexadec-9enoyl, n-C16:1) [cytosol] + 0.024732 phosphatidylethanolamine (dihexadec-9enoyl, n-C16:1) [periplasm] + 0.004957 phosphatidylethanolamine (dioctadec-11-enoyl, n-C18:1) [cytosol] + 0.012747 phosphatidylethanolamine (dioctadec-11-enoyl, n-C18:1) [periplasm] + 0.005707 Phosphatidylglycerol (dihexadecanoyl, n-C16:0) [cytosol] + 0.004892 Phosphatidylglycerol (dihexadecanoyl, n-C16:0) [periplasm] + 0.004439 Phosphatidylglycerol (dihexadec-9-enoyl, n-C16:1) [cytosol] + 0.003805 Phosphatidylglycerol (dihexadec-9-enoyl, n-C16:1) [periplasm] + 0.002288 Phosphatidylglycerol (dioctadec-11-enoyl, n-C18:1) [cytosol] + 0.001961 Phosphatidylglycerol (dioctadec-11-enoyl, n-C18:1) [periplasm] + 0.180021 L-Phenylalanine [cytosol] + 0.000223 Protoheme [cytosol] + 0.214798 L-Proline [cytosol] + 0.03327 Putrescine [cytosol] + 0.000223 Pyridoxal 5'-phosphate [cytosol] + 0.000223 Ubiquinol-8 [cytosol] + 0.000223 Riboflavin [cytosol] + 0.209684 L-Serine [cytosol] + 0.000223 Siroheme [cytosol] + 0.004126 Sulfate [cytosol] + 0.006744 Spermidine [cytosol] + 9.8e-05 Succinyl-CoA [cytosol] + 0.000223 5,6,7,8-Tetrahydrofolate [cytosol] + 0.000223 Thiamine diphosphate [cytosol] + 0.246506 L-Threonine [cytosol] + 0.055234 L-Tryptophan [cytosol] + 0.133993 L-Tyrosine [cytosol] + 5.5e-05 Undecaprenyl diphosphate [cytosol] + 0.140101 UTP [cytosol] + 0.411184 L-Valine [cytosol] + 0.000324 Zinc [cytosol] => 53.95 ADP [cytosol] + 53.95 H+ [cytosol] + 53.9459 Phosphate [cytosol] + 0.749831 Diphosphate [cytosol]

Biomass reaction E. coli biomass objective function (iJO1366) - core - with 53.95 GAM estimate: 0.000223 10-Formyltetrahydrofolate [cytosol] + 2.6e-05 [2Fe-2S] iron-sulfur cluster [cytosol] + 0.000223 2-Octaprenyl-6-hydroxyphenol [cytosol] + 0.00026 [4Fe-4S] iron-sulfur cluster [cytosol] + 0.513689 L-Alanine [cytosol] + 0.000223 S-Adenosyl-L-methionine [cytosol] + 0.295792 L-Arginine [cytosol] + 0.241055 L-Asparagine [cytosol] + 0.241055 L-Aspartate [cytosol] + 54.1248 ATP [cytosol] + 0.000122 bis-molybdopterin guanine dinucleotide [cytosol] + 2e-06 Biotin [cytosol] + 0.005205 Calcium [cytosol] + 0.005205 Chloride [cytosol] + 0.000576 Coenzyme A [cytosol] + 2.5e-05 Co2+ [cytosol] + 0.133508 CTP [cytosol] + 0.000709 Cu2+ [cytosol] + 0.09158 L-Cysteine [cytosol] + 0.026166 dATP [cytosol] + 0.027017 dCTP [cytosol] + 0.027017 dGTP [cytosol] + 0.026166 dTTP [cytosol] + 0.000223 Flavin adenine dinucleotide oxidized [cytosol] + 0.006715 Fe2+ [cytosol] + 0.007808 Fe3+ [cytosol] + 0.26316 L-Glutamine [cytosol] + 0.26316 L-Glutamate [cytosol] + 0.612638 Glycine [cytosol] + 0.215096 GTP [cytosol] + 48.6015 H2O [cytosol] + 0.094738 L-Histidine [cytosol] + 0.290529 L-Isoleucine [cytosol] + 0.195193 potassium [cytosol] + 0.019456 KDO(2)-lipid IV(A) [extracellular space] + 0.450531 L-Leucine [cytosol] + 0.343161 L-Lysine [cytosol] + 0.153686 L-Methionine [cytosol] + 0.008675 magnesium [cytosol] + 0.000223 5,10-Methylenetetrahydrofolate [cytosol] + 0.000691 Mn2+ [cytosol] + 7e-06 Molybdate [cytosol] + 0.013894 two disacharide linked murein units, pentapeptide crosslinked tetrapeptide (A2pm->D-ala) (middle of chain) [periplasm] + 0.001831 Nicotinamide adenine dinucleotide [cytosol] + 0.000447 Nicotinamide adenine dinucleotide phosphate [cytosol] + 0.013013 Ammonium [cytosol] + 0.000323 nickel [cytosol] + 0.017868 phosphatidylethanolamine (dihexadecanoyl, n-C16:0) [cytosol] + 0.045946 phosphatidylethanolamine (dihexadecanoyl, n-C16:0) [periplasm] + 0.054154 phosphatidylethanolamine (dihexadec-9enoyl, n-C16:1) [cytosol] + 0.02106 phosphatidylethanolamine (dihexadec-9enoyl, n-C16:1) [periplasm] + 0.185265 L-Phenylalanine [cytosol] + 0.000223 Protoheme [cytosol] + 0.221055 L-Proline [cytosol] + 0.000223 Pyridoxal 5'-phosphate [cytosol] + 0.000223 Riboflavin [cytosol] + 0.215792 L-Serine [cytosol] + 0.000223 Siroheme [cytosol] + 0.004338 Sulfate [cytosol] + 0.000223 5,6,7,8-Tetrahydrofolate [cytosol] + 0.000223 Thiamine diphosphate [cytosol] + 0.253687 L-Threonine [cytosol] + 0.056843 L-Tryptophan [cytosol] + 0.137896 L-Tyrosine [cytosol] + 5.5e-05 Undecaprenyl diphosphate [cytosol] + 0.144104 UTP [cytosol] + 0.423162 L-Valine [cytosol] + 0.000341 Zinc [cytosol] => 53.95 ADP [cytosol] + 53.95 H+ [cytosol] + 53.9457 Phosphate [cytosol] + 0.773903 Diphosphate [cytosol]